Nitrogen cycle - Thermodesulfovibrio obliviosus
KEGG pathway tob01310
Organism: Thermodesulfovibrio obliviosus (Prokaryotes > Bacteria > Nitrospirota > Thermodesulfovibrio)
Projected from a reference pathway through KEGG orthologs, so not all of it need apply to this organism.
Only part of this genome's gene assignments is listed here.
Class: Pathway map

This map is essentially the same as map00910 Nitrogen metabolism, but an emphasis here is how chemical compounds are transformed as a biogeochemical cycle and how different microorganisms are involved in specific transformation processes represented by KEGG module M numbers. They include: nitrogen fixation of converting atmospheric nitrogen to ammonia by diazotrophs, such as Rhizobium and Klebsiella, nitrification or oxidation of ammonia to nitrite and nitrate by denitrifying bacteria, such as Nitrosospira, denitrification or reduction of nitrate ultimately to molecular nitrogen by denitrifying bacteria, such as Pseudomonas, dissimilatory nitrate reduction from nitrate to ammonia by many bacteria including Enterobacteria, and annamox or anaerobic ammonium oxidation for conversion of nitrite and ammonium ion directly to molecular nitrogen by certain Planctomycetota. In the nitrogen cycle, eukaryotes are involved only in the energy-consuming assimilatory nitrate reduction. More details of organism groups responsible for each transformation step can be viewed from Taxonomy mapping.

Reactions
- Nitrite => Ammonia. Ammonia + 2 H2O + 6 Ferricytochrome c <=> Nitrite + 6 Ferrocytochrome c + 6 H+ (R05712, EC 1.7.2.2). Catalysed by cytochrome c nitrite reductase small subunit: nrfH (V4D31_05225).
